De Novo Triacylglycerol Biosynthesis TG(16:0/18:0/20:5(5Z,8Z,11Z,14Z,17Z)) (SMP0073936, PW074952)

Organism: Bos taurus
Category: Metabolic

Summary
A triglyceride (TG, triacylglycerol, TAG, or triacylglyceride) is an ester derived from glycerol and three fatty acids. Triglycerides are the main constituents of body fat in humans and other animals, as well as vegetable fat. They are also present in the blood to enable the bidirectional transference of adipose fat and blood glucose from the liver, and are a major component of human skin oils (Wikipedia). De novo biosynthesis of triglycerides is also known as the phosphatidic acid pathway, and it is mainly associated with the liver and adipose tissue. All membrane-localized enzymes are coloured dark green in the image. First, dihydroxyacetone phosphate (or glycerone phosphate) from glycolysis is used by the cytosolic enzyme glycerol-3-phosphate dehydrogenase [NAD(+)] to synthesize sn-glycerol 3-phosphate. Second, the mitochondrial outer membrane enzyme glycerol-3-phosphate acyltransferase esterifies an acyl-group to the sn-1 position of sn-glycerol 3-phosphate to form 1-acyl-sn-glycerol 3-phosphate (lysophosphatidic acid or LPA). The next three steps are localized to the endoplasmic reticulum membrane. The enzyme 1-acyl-sn-glycerol-3-phosphate acyltransferase converts LPA into phosphatidic acid (1,2-diacyl-sn-glycerol 3-phosphate) by esterifying an acyl-group to the sn-2 position of the glycerol backbone. Next, magnesium-dependent phosphatidate phosphatase catalyzes the conversion of phosphatidic acid into diacylglycerol. Last, the enzyme diacylglycerol O-acyltransferase synthesizes triacylglycerol from diacylglycerol and a fatty acyl-CoA.

Reactions and transport
1. NADH + Dihydroxyacetone phosphate + Hydrogen Ion => NAD + Glycerol 3-phosphate; enzyme: Glycerol-3-phosphate dehydrogenase [NAD(+)], cytoplasmic (GPD1)
2. Palmityl-CoA + Glycerol 3-phosphate => Coenzyme A + LPA(16:0/0:0); enzyme: Dihydroxyacetone phosphate acyltransferase (GNPAT)
3. Transport: LPA(16:0/0:0) [Mitochondrial Outer Membrane] => LPA(16:0/0:0) [Endoplasmic Reticulum Membrane]
4. Stearoyl-CoA + LPA(16:0/0:0) => Coenzyme A + PA(16:0/18:0); enzyme: 1-acyl-sn-glycerol-3-phosphate acyltransferase alpha (AGPAT1)
5. Water + PA(16:0/18:0) => DG(16:0/18:0/0:0) + Phosphate; enzyme: Lipin 1 (LPIN1)
6. Eicosapentaenoyl-CoA + DG(16:0/18:0/0:0) => Coenzyme A + TG(16:0/18:0/20:5(5Z,8Z,11Z,14Z,17Z)); enzyme: Diacylglycerol O-acyltransferase 1 (DGAT1)

Linked pathways
Glycolysis via Dihydroxyacetone phosphate

Proteins
Glycerol-3-phosphate dehydrogenase [NAD(+)], cytoplasmic (GPD1, Q5EA88); Dihydroxyacetone phosphate acyltransferase (GNPAT, A4IF87); Lipin 1 (LPIN1, E1BPE8); Diacylglycerol O-acyltransferase 1 (DGAT1, Q8MK44); 1-acyl-sn-glycerol-3-phosphate acyltransferase alpha (AGPAT1, Q95JH2)

Metabolites
Coenzyme A; DG(16:0/18:0/0:0); Dihydroxyacetone phosphate; Eicosapentaenoyl-CoA; Glycerol 3-phosphate; Hydrogen Ion; LPA(16:0/0:0); NAD; NADH; PA(16:0/18:0); Palmityl-CoA; Phosphate; Stearoyl-CoA; TG(16:0/18:0/20:5(5Z,8Z,11Z,14Z,17Z)); Water